UMP biosynthesis II in an organism or community that the file does not name
Subsystem of output_orthofinder_from_ec042 (PaulineGHG/aucomana), a genome-scale metabolic model of an organism or community that the file does not name. It holds 7 reactions and 18 genes.

reaction | equation | compartment | EC | gene rule | PMID
dihydroorotase | (S)-dihydroorotate + H2O ⇌ H+ + N-carbamoyl-L-aspartate | cytosol | - | UTI89_C1187 | -
aspartate carbamoyltransferase | L-aspartate + carbamoyl phosphate ⇌ H+ + phosphate + N-carbamoyl-L-aspartate | cytosol | - | (UTI89_C3255) or (UTI89_C4851) or (UTI89_C4850) | -
GMP synthase [glutamine-hydrolyzing] | L-glutamine + H2O → L-glutamate + ammonium | cytosol | - | (UTI89_C0037) or (UTI89_C0668) or (UTI89_C2298) or (UTI89_C0036) or (UTI89_C2296) or (UTI89_C1743) or (UTI89_C3649) or (UTI89_C3650) or (UTI89_C3149) or (UTI89_C0516) or (UTI89_C2825) | -
orotate phosphoribosyltransferase | orotidine 5'-phosphate + diphosphate ⇌ 5-phospho-α-D-ribose 1-diphosphate + orotate | cytosol | - | UTI89_C4186 | -
orotidine 5'-phosphate decarboxylase | H+ + orotidine 5'-phosphate → CO2 + UMP | cytosol | - | UTI89_C1552 | -
carbamoyl-phosphate synthase | 2 ATP + hydrogencarbonate + ammonium → 2 ADP + phosphate + carbamoyl phosphate + 2 H+ | cytosol | - | (UTI89_C0037) or (UTI89_C0036) | -
dihydroorotate dehydrogenase | fumarate + (S)-dihydroorotate → orotate + succinate | cytosol | - | UTI89_C1010 | -

Genes: UTI89_C3255, UTI89_C4851, UTI89_C4850, UTI89_C1187, UTI89_C0037, UTI89_C0668, UTI89_C2298, UTI89_C0036, UTI89_C2296, UTI89_C1743, UTI89_C3649, UTI89_C3650, UTI89_C3149, UTI89_C0516, UTI89_C2825, UTI89_C4186, UTI89_C1552, UTI89_C1010